Methylglyoxal Metabolism in an organism or community that the file does not name
Subsystem of SRR9274705.asm1 (Gibbons-Lab/2021_microbiome_course_data), a genome-scale metabolic model of an organism or community that the file does not name. It holds 7 reactions and 8 genes.
The model file names no subsystems; reactions are grouped by the subsystem or pathway that their identifiers have in BiGG, VMH, KEGG or MetaCyc, so a group may be only a fragment of its pathway.

- Aminoacetone + H2O + O2 => Hydrogen peroxide + Methylglyoxal + Ammonium in the cytosol. Aminoacetone:oxygen oxidoreductase(deaminating)(flavin-containing) (EC 1.4.3.21, 1.4.3.4, 1.4.3.6), no gene assigned.
- H+ + Methylglyoxal + Nicotinamide adenine dinucleotide phosphate - reduced => Acetol cytosol + Nicotinamide adenine dinucleotide phosphate in the cytosol. Aldose reductase (methylglyoxal) (EC 1.1.1.-), encoded by k141_168_3 or k141_22_2 or k141_75_32.
- H+ + Methylglyoxal + Nicotinamide adenine dinucleotide - reduced => D-Lactaldehyde + Nicotinamide adenine dinucleotide in the cytosol. D-Lactaldehyde:NAD+ 1-oxidoreductase (EC 1.1.1.78, 1.1.1.79), encoded by k141_22_2.
- H+ + D-Lactaldehyde + Nicotinamide adenine dinucleotide - reduced <=> (R)-Propane-1,2-diol + Nicotinamide adenine dinucleotide in the cytosol. Lacaldehyde reductase (R-propane-1,2-diol forming) (EC 1.1.1.77), encoded by k141_153_41.
- Reduced glutathione + Methylglyoxal => (R)-S-Lactoylglutathione in the cytosol. Lactoylglutathione lyase (EC 4.4.1.5), encoded by k141_165_15.
- H2O + (R)-S-Lactoylglutathione => Reduced glutathione + H+ + D-Lactate in the cytosol. Hydroxyacylglutathione hydrolase (EC 3.1.2.6), encoded by k141_146_27.
- Dihydroxyacetone phosphate => Methylglyoxal + Phosphate in the cytosol. Methylglyoxal synthase (EC 4.2.3.3), encoded by k141_133_18 or k141_9_24 (can also be spontaneous).

Genes: k141_168_3, k141_22_2, k141_75_32, k141_146_27, k141_153_41, k141_165_15, k141_133_18, k141_9_24